Purine metabolism - Chlamydia trachomatis L2b/Canada2
KEGG pathway ctln00230
Organism: Chlamydia trachomatis L2b/Canada2 (Prokaryotes > Bacteria > Chlamydiota > Chlamydia)
The steps and any description are KEGG's general ones. This genome's genes are matched to them by orthology.
Class: Metabolism > Nucleotide metabolism

[Deoxyribonucleotide biosynthesis, ADP/GDP/CDP/UDP => dATP/dGTP/dCTP/dUTP (module M00053, complete in this genome)]
1. ADP => dADP. dADP + Thioredoxin disulfide + H2O <=> Thioredoxin + ADP (R02017, EC 1.17.4.1). Catalysed by ribonucleoside-diphosphate reductase alpha chain: L2BCAN2_00879; ribonucleoside-diphosphate reductase beta chain: L2BCAN2_00880.
2. dADP <=> dATP. ATP + dADP <=> ADP + dATP (R01137, EC 2.7.4.6). Catalysed by nucleoside-diphosphate kinase: L2BCAN2_00526.
3. New starting compound: GDP => dGDP. dGDP + Thioredoxin disulfide + H2O <=> GDP + Thioredoxin (R02019, EC 1.17.4.1). Catalysed by ribonucleoside-diphosphate reductase alpha chain: L2BCAN2_00879; ribonucleoside-diphosphate reductase beta chain: L2BCAN2_00880.
4. dGDP <=> dGTP. ATP + dGDP <=> ADP + dGTP (R01857, EC 2.7.4.6). Catalysed by nucleoside-diphosphate kinase: L2BCAN2_00526.
5. New starting compound: CDP => dCDP. dCDP + Thioredoxin disulfide + H2O <=> Thioredoxin + CDP (R02024, EC 1.17.4.1). Catalysed by ribonucleoside-diphosphate reductase alpha chain: L2BCAN2_00879; ribonucleoside-diphosphate reductase beta chain: L2BCAN2_00880.
6. dCDP => dCTP. ATP + dCDP <=> ADP + dCTP (R02326, EC 2.7.4.6). Catalysed by nucleoside-diphosphate kinase: L2BCAN2_00526.
7. New starting compound: UDP => dUDP. dUDP + Thioredoxin disulfide + H2O <=> Thioredoxin + UDP (R02018, EC 1.17.4.1). Catalysed by ribonucleoside-diphosphate reductase alpha chain: L2BCAN2_00879; ribonucleoside-diphosphate reductase beta chain: L2BCAN2_00880.
8. dUDP => dUTP. ATP + dUDP <=> ADP + dUTP (R02331, EC 2.7.4.6). Catalysed by nucleoside-diphosphate kinase: L2BCAN2_00526.

[Adenine ribonucleotide degradation, AMP => Urate (module M00958, partly present)]
1. AMP => IMP. Reaction R00181. No gene is listed for this step.
2. IMP => Inosine. IMP + H2O <=> Inosine + Orthophosphate (R01126, EC 3.1.3.5). Catalysed by 5'/3'-nucleotidase: L2BCAN2_00222.
3. From the substrate of step 1: AMP => Adenosine. AMP + H2O <=> Adenosine + Orthophosphate (R00183, EC 3.1.3.5). Catalysed by 5'/3'-nucleotidase: L2BCAN2_00222.
4. Adenosine => Inosine. Adenosine + H2O <=> Inosine + Ammonia (R01560, EC 3.5.4.4). Catalysed by purine-nucleoside/S-methyl-5'-thioadenosine phosphorylase / adenosine deaminase: L2BCAN2_00058.
5. Inosine <=> Hypoxanthine. Inosine + Orthophosphate <=> Hypoxanthine + alpha-D-Ribose 1-phosphate (R01863, EC 2.4.2.1). Catalysed by purine-nucleoside/S-methyl-5'-thioadenosine phosphorylase / adenosine deaminase: L2BCAN2_00058.
6. Hypoxanthine => Xanthine. Reaction R01768 or R01769. No gene is listed for this step.
7. Xanthine => Urate. Reaction R02103 or R02107. No gene is listed for this step.

[Adenine ribonucleotide biosynthesis, IMP => ADP,ATP (module M00049, partly present)]
1. IMP => N6-(1,2-Dicarboxyethyl)-AMP. Reaction R01135. No gene is listed for this step.
2. N6-(1,2-Dicarboxyethyl)-AMP => AMP. Reaction R01083. No gene is listed for this step.
3. AMP <=> ADP. ATP + AMP <=> 2 ADP (R00127, EC 2.7.4.3). Catalysed by adenylate kinase: L2BCAN2_00130.
4. ADP <=> ATP. ATP + NDP <=> ADP + Nucleoside triphosphate (R00331, EC 2.7.4.6). Catalysed by nucleoside-diphosphate kinase: L2BCAN2_00526.

[Guanine ribonucleotide biosynthesis, IMP => GDP,GTP (module M00050, partly present)]
1. IMP => Xanthosine 5'-phosphate. Reaction R01130. No gene is listed for this step.
2. Xanthosine 5'-phosphate => GMP. Reaction R01230 or R01231. No gene is listed for this step.
3. GMP <=> GDP. ATP + GMP <=> ADP + GDP (R00332, EC 2.7.4.8). Catalysed by guanylate kinase: L2BCAN2_00032.
4. GDP <=> GTP. ATP + GDP <=> ADP + GTP (R00330, EC 2.7.4.6). Catalysed by nucleoside-diphosphate kinase: L2BCAN2_00526.

[Guanine ribonucleotide degradation, GMP => Urate (module M00959, partly present)]
1. GMP => Guanosine. GMP + H2O <=> Guanosine + Orthophosphate (R01227, EC 3.1.3.5). Catalysed by 5'/3'-nucleotidase: L2BCAN2_00222.
2. Guanosine <=> Guanine. Guanosine + Orthophosphate <=> Guanine + alpha-D-Ribose 1-phosphate (R02147, EC 2.4.2.1). Catalysed by purine-nucleoside/S-methyl-5'-thioadenosine phosphorylase / adenosine deaminase: L2BCAN2_00058.
3. Guanine => Xanthine. Reaction R01676. No gene is listed for this step.
4. Xanthine => Urate. Reaction R02103 or R02107. No gene is listed for this step.

[Further reactions]
* AMP => Adenine. AMP + H2O <=> Adenine + D-Ribose 5-phosphate (R00182, EC 3.2.2.4). Catalysed by AMP nucleosidase: L2BCAN2_00797.
* dAMP <=> dADP. ATP + dAMP <=> ADP + dADP (R01547, EC 2.7.4.3). Catalysed by adenylate kinase: L2BCAN2_00130.
* dAMP <=> Deoxyadenosine. dAMP + H2O <=> Deoxyadenosine + Orthophosphate (R02088, EC 3.1.3.5). Catalysed by 5'/3'-nucleotidase: L2BCAN2_00222.
* Adenosine <=> Adenine. Adenosine + Orthophosphate <=> Adenine + alpha-D-Ribose 1-phosphate (R01561, EC 2.4.2.1). Catalysed by purine-nucleoside/S-methyl-5'-thioadenosine phosphorylase / adenosine deaminase: L2BCAN2_00058.
* Xanthosine 5'-phosphate => Xanthosine. Xanthosine 5'-phosphate + H2O <=> Xanthosine + Orthophosphate (R02719, EC 3.1.3.5). Catalysed by 5'/3'-nucleotidase: L2BCAN2_00222.
* dGTP => dGMP. dGTP + H2O <=> dGMP + Diphosphate (R01855, EC 3.6.1.-). Catalysed by XTP/dITP diphosphohydrolase: L2BCAN2_00636.
* dGMP <=> Deoxyguanosine. dGMP + H2O <=> Deoxyguanosine + Orthophosphate (R01968, EC 3.1.3.5). Catalysed by 5'/3'-nucleotidase: L2BCAN2_00222.
* dGMP <=> dGDP. ATP + dGMP <=> ADP + dGDP (R02090, EC 2.7.4.8). Catalysed by guanylate kinase: L2BCAN2_00032.
* dZMP => dZDP. dZMP + ATP <=> dZDP + ADP (R12852, EC 2.7.4.8). Catalysed by guanylate kinase: L2BCAN2_00032.
* dZDP => dZTP. dZDP + ATP <=> dZTP + ADP (R12853, EC 2.7.4.6). Catalysed by nucleoside-diphosphate kinase: L2BCAN2_00526.
* IDP <=> ITP. ATP + IDP <=> ADP + ITP (R00722, EC 2.7.4.6). Catalysed by nucleoside-diphosphate kinase: L2BCAN2_00526.
* ITP => IMP. ITP + H2O <=> IMP + Diphosphate (R00720, EC 3.6.1.66). Catalysed by XTP/dITP diphosphohydrolase: L2BCAN2_00636.
* XTP => Xanthosine 5'-phosphate. XTP + H2O <=> Xanthosine 5'-phosphate + Diphosphate (R02720, EC 3.6.1.66). Catalysed by XTP/dITP diphosphohydrolase: L2BCAN2_00636.
* dIDP <=> dITP. ATP + dIDP <=> ADP + dITP (R03530, EC 2.7.4.6). Catalysed by nucleoside-diphosphate kinase: L2BCAN2_00526.
* dITP => 2'-Deoxyinosine 5'-phosphate. dITP + H2O <=> 2'-Deoxyinosine 5'-phosphate + Diphosphate (R03531, EC 3.6.1.66). Catalysed by XTP/dITP diphosphohydrolase: L2BCAN2_00636.
* 3'-AMP => Adenosine. 3'-AMP + H2O <=> Adenosine + Orthophosphate (R01562, EC 3.1.3.6). Catalysed by 5'/3'-nucleotidase: L2BCAN2_00222.
* Guanosine 3'-phosphate => Guanosine. Guanosine 3'-phosphate + H2O <=> Guanosine + Orthophosphate (R02148, EC 3.1.3.6). Catalysed by 5'/3'-nucleotidase: L2BCAN2_00222.

[Modules complete in this genome]
* Deoxyribonucleotide biosynthesis, ADP/GDP/CDP/UDP => dATP/dGTP/dCTP/dUTP (M00053)
